# Other glycan degradation - Burkholderia cenocepacia DWS 37E-2
KEGG pathway bcew00511
Organism: Burkholderia cenocepacia DWS 37E-2 (Prokaryotes > Bacteria > Betaproteobacteria > Burkholderia)
The steps and any description are KEGG's general ones. This genome's genes are matched to them by orthology.
Only part of this genome's gene assignments is listed here.
Class: Metabolism > Glycan biosynthesis and metabolism

Genes
DM40_4235: putative beta-mannosidase [K01192; EC 3.2.1.25]
chb (DM40_422): chitobiase [K12373; EC 3.2.1.52]
